Pyruvate metabolism in an organism or community that the file does not name
Subsystem of tarmodelcandida only guolv (hongzhonglu/AlphaGEM), a genome-scale metabolic model of an organism or community that the file does not name. It holds 23 reactions and 17 genes.

1. acetyl-CoA synthetase, EC 6.2.1.1
   acetate + ATP + coenzyme A => acetyl-CoA + AMP + diphosphate  (cytosol)
   Genes: Q8NJN3
   Evidence: PMID 8910545

2. malate synthase, EC 2.3.3.9
   acetyl-CoA + glyoxylate + H2O => (S)-malate + coenzyme A + H+  (cytosol)
   Genes: Q5APD2

3. acetyl-CoA synthetase nuclear, EC 6.2.1.1
   acetate + ATP + coenzyme A => acetyl-CoA + AMP + diphosphate  (nucleus)
   Genes: Q8NJN3
   Evidence: PMID 16857587

4. homocitrate synthase, EC 2.3.3.14
   2-oxoglutarate + acetyl-CoA + H2O => coenzyme A + H+ + homocitrate  (nucleus)
   Genes: Q59TC4
   Note: MetaNetX ID curated (PR #220)

5. aldehyde dehydrogenase (acetylaldehyde, NADP), EC 1.2.1.5
   acetaldehyde + H2O + NADP(+) => acetate + 2 H+ + NADPH  (mitochondrion)
   Genes: A0A1D8PGT5
   Evidence: PMID 15256563

6. acetyl-CoA synthetase, EC 6.2.1.1
   acetate + ATP + coenzyme A => acetyl-CoA + AMP + diphosphate  (mitochondrion)
   Genes: Q8NJN3

7. acetyl-CoA hydrolase, EC 3.1.2.1
   acetyl-CoA + H2O => acetate + coenzyme A + H+  (mitochondrion)
   Genes: P83773

8. succinyl-CoA:acetate CoA transferase, EC 3.1.2.1
   acetate + succinyl-CoA <=> acetyl-CoA + succinate  (mitochondrion)
   Genes: P83773
   Evidence: PMID 19298859

9. homocitrate synthase, EC 2.3.3.14
   2-oxoglutarate + acetyl-CoA + H2O => coenzyme A + H+ + homocitrate  (mitochondrion)
   Genes: Q59TC4
   Note: MetaNetX ID curated (PR #220)

10. hydroxyacylglutathione hydrolase, EC 3.1.2.6
   (R)-S-lactoylglutathione + H2O => (R)-lactate + glutathione + H+  (mitochondrion)
   Genes: A0A1D8PID4

11. (R)-lactate:ferricytochrome-c 2-oxidoreductase, EC 1.1.2.4, 1.1.99.-
   (R)-lactate + 2 ferricytochrome c => 2 ferrocytochrome c + pyruvate  (mitochondrion)
   Genes: A0A1D8PJK5 and P53698
   Note: MetaNetX ID curated (PR #220)

12. malate synthase, EC 2.3.3.9
   acetyl-CoA + glyoxylate + H2O => (S)-malate + coenzyme A + H+  (compartment p)
   Genes: Q5APD2
   Evidence: PMID 11846793

13. malic enzyme (NAD), EC 1.1.1.38
   (S)-malate + NAD => carbon dioxide + NADH + pyruvate  (mitochondrion)
   Genes: Q5A4M2
   Evidence: PMID 9603875, 15491864, 22851014

14. malic enzyme (NADP), EC 1.1.1.38
   (S)-malate + NADP(+) => carbon dioxide + NADPH + pyruvate  (mitochondrion)
   Genes: Q5A4M2
   Evidence: PMID 9603875, 15491864, 22851014

15. (R)-lactate:ferricytochrome-c 2-oxidoreductase, EC 1.1.2.4, 1.1.99.-
   (R)-lactate [cytosol] + 2 ferricytochrome c [mitochondrion] => 2 ferrocytochrome c [mitochondrion] + pyruvate [cytosol]
   Genes: A0A1D8PGR9 and P53698
   Note: MetaNetX ID curated (PR #220)

16. pyruvate carboxylase, EC 6.4.1.1
   ATP + bicarbonate + pyruvate => ADP + H+ + oxaloacetate + phosphate  (cytosol)
   Genes: A0A1D8PLY4

17. oxaloacetate carboxy-lyase (pyruvate-forming), EC 4.1.3.17, 4.1.1.3
   H+ + oxaloacetate => carbon dioxide + pyruvate  (cytosol)
   Genes: Q5AP69
   Note: added after new annotation (PR #142)

18. (S)-lactate:ferricytochrome-c 2-oxidoreductase, EC 1.1.2.3
   (S)-lactate [cytosol] + 2 ferricytochrome c [mitochondrion] => 2 ferrocytochrome c [mitochondrion] + pyruvate [cytosol]
   Genes: P53698 and Q5AKX8
   Note: MetaNetX ID curated (PR #220)

19. hydroxyacylglutathione hydrolase, EC 3.1.2.6
   (R)-S-lactoylglutathione + H2O => (R)-lactate + glutathione + H+  (cytosol)
   Genes: A0A1D8PID4

20. (R)-lactate hydro-lyase, EC 4.2.1.130
   (R)-lactate + H+ <=> H2O + methylglyoxal  (cytosol)
   Genes: Q5AF03
   Note: added after new annotation (PR #142)

21. L-lactaldehyde:NADP+ 1-oxidoreductase, EC 1.1.1.-, 1.1.1.21, 1.1.1.265, 1.1.1.283
   H+ + methylglyoxal + NADPH => (S)-lactaldehyde + NADP(+)  (cytosol)
   Genes: A0A1D8PNK3 or P83775
   Evidence: PMID 12722185

22. lactaldehyde dehydrogenase
   (S)-lactaldehyde + H2O + NAD => (S)-lactate + 2 H+ + NADH  (cytosol)
   Genes: P83775
   Evidence: PMID 3908097

23. lactoylglutathione lyase, EC 4.4.1.5
   glutathione + methylglyoxal => (R)-S-lactoylglutathione  (cytosol)
   Genes: Q5ABB2

Genes: A0A1D8PGR9, P53698, A0A1D8PJK5, Q5AKX8, P83773, Q8NJN3, A0A1D8PGT5, Q59TC4, A0A1D8PID4, A0A1D8PNK3, P83775, Q5ABB2, Q5APD2, Q5A4M2, A0A1D8PLY4, Q5AP69, Q5AF03